Glycerophospholipid metabolism in Arthrobacter sp. (strain FB24)
Subsystem of Path2Models BMID000000141785, a genome-scale metabolic model of Arthrobacter sp. (strain FB24). It holds 15 reactions and 22 genes.
The model assigns no subsystems; reactions are grouped by the KEGG pathway of their KEGG reaction, so a group may be only a fragment of its pathway. Arrows are two-way because the pipeline did not curate directions.

1. sn-Glycero-3-phosphoethanolamine glycerophosphohydrolase (MNXR2803_i), EC 3.1.4.2, 3.1.4.46
   H2O + sn-glycero-3-phosphoethanolamine zwitterion <-> H(+) + ethanolamine + sn-glycerol 3-phosphate(2-)  (intracellular)
   Genes: Arth_0112 or Arth_0320 or Arth_0950
   KEGG R01470

2. sn-Glycerol-3-phosphate:NAD+ 2-oxidoreductase (MNXR2438_i), EC 1.1.1.261, 1.1.1.8, 1.1.1.94
   H(+) + NADH(2-) + glycerone phosphate <-> sn-glycerol 3-phosphate(2-) + NAD(+)  (intracellular)
   Genes: Arth_2515
   KEGG R00842

3. sn-Glycerol-3-phosphate:NADP+ 2-oxidoreductase (MNXR2439_i), EC 1.1.1.261, 1.1.1.94
   H(+) + NADPH + glycerone phosphate <-> NADP(+) + sn-glycerol 3-phosphate(2-)  (intracellular)
   Genes: Arth_2515 or MetaCyc_GHIF_2570_MONOMER
   KEGG R00844

4. sn-Glycerol-3-phosphate:(acceptor) 2-oxidoreductase (MNXR55514_i), EC 1.1.5.3, 1.1.99.5
   H(+) + sn-glycerol 3-phosphate(2-) + FAD <-> H(+) + FADH2 + glycerone phosphate  (intracellular)
   Genes: Arth_2250 or Arth_2873
   KEGG R00848

5. sn-Glycero-3-phosphocholine glycerophosphohydrolase (MNXR2802_i), EC 3.1.4.2, 3.1.4.46
   H2O + L-alpha-glycerophosphocholine <-> H(+) + sn-glycerol 3-phosphate(2-) + choline  (intracellular)
   Genes: Arth_0112 or Arth_0320 or Arth_0950
   KEGG R01030

6. CDP-diacylglycerol:sn-glycerol-3-phosphate 3-phosphatidyltransferase (MNXR1099_i), EC 2.7.8.5
   H(+) + CMP + 3-(3-sn-phosphatidyl)-sn-glycerol 1-phosphate <-> a CDP-diacylglycerol + sn-glycerol 3-phosphate(2-)  (intracellular)
   Genes: Arth_1343 or Arth_1455 or Arth_2315 or MetaCyc_GHIF_1487_MONOMER
   KEGG R01801

7. CTP:phosphatidate cytidyltransferase (MNXR5890_i), EC 2.7.7.41
   H(+) + diphosphate(3-) + a CDP-diacylglycerol <-> H(+) + a 1,2-diacylglycerol-3-phosphate + CTP(3-)  (intracellular)
   Genes: Arth_1371 or MetaCyc_GHIF_1403_MONOMER
   KEGG R01799

8. acyl-CoA:1-acyl-sn-glycerol-3-phosphate 2-O-acyltransferase (MNXR7806_i), EC 2.3.1.51
   a 1,2-diacylglycerol-3-phosphate + CoA <-> 1-acyl-sn-glycerol 3-phosphate + acyl-CoA  (intracellular)
   Genes: Arth_1537 or Arth_1552 or Arth_2081
   KEGG R02241

9. acyl-CoA:sn-glycerol-3-phosphate 1-O-acyltransferase (MNXR6027_i), EC 2.3.1.15
   CoA + 1-acyl-sn-glycerol 3-phosphate <-> acyl-CoA + sn-glycerol 3-phosphate(2-)  (intracellular)
   KEGG R00851

10. CDP-diacylglycerol:phosphatidylglycerol 3-phosphatidyltransferase (MNXR59314_i), EC 2.7.8.-, 2.7.8.5
   H(+) + CMP + a cardiolipin <-> a CDP-diacylglycerol + sn-glycerol 3-phosphate(2-)  (intracellular)
   Genes: Arth_3849
   KEGG R02030

11. CDP-diacylglycerol:myo-inositol 3-phosphatidyltransferase (MNXR8432_i), EC 2.7.8.11
   H(+) + CMP + a 1-phosphatidyl-1D-myo-inositol <-> myo-inositol + a CDP-diacylglycerol  (intracellular)
   Genes: MetaCyc_GHIF_2361_MONOMER
   KEGG R01802

12. R07390 (MNXR56282_i), EC 2.7.8.-
   alditol + a cardiolipin <-> 2 sn-glycerol 3-phosphate(2-)  (intracellular)
   Genes: Arth_3849 or MetaCyc_GHIF_3924_MONOMER
   KEGG R07390

13. Phosphatidylglycerophosphate phosphohydrolase (MNXR56093_i), EC 3.1.3.27
   H2O + 3-(3-sn-phosphatidyl)-sn-glycerol 1-phosphate <-> sn-glycerol 3-phosphate(2-) + phosphate  (intracellular)
   KEGG R02029

14. ATP:1,2-diacylglycerol 3-phosphotransferase (MNXR1417_i), EC 2.7.1.107
   H(+) + a 1,2-diacylglycerol-3-phosphate + ADP <-> ATP + 1,2-diacyl-sn-glycerol  (intracellular)
   Genes: MetaCyc_GHIF_144_MONOMER or MetaCyc_GHIF_4150_MONOMER
   KEGG R02240

15. R02744 (MNXR56382_i), EC 3.1.1.5
   H2O + 2-acylglycerophosphocholine <-> H(+) + L-alpha-glycerophosphocholine + fatty acid anion  (intracellular)
   Genes: MetaCyc_GHIF_2268_MONOMER
   KEGG R02744, R02747

Genes: Arth_1537, Arth_1552, Arth_2081, Arth_0112, Arth_0320, Arth_0950, Arth_2515, MetaCyc_GHIF_2570_MONOMER, Arth_2250, Arth_2873, Arth_1371, MetaCyc_GHIF_1403_MONOMER, Arth_1343, Arth_1455, Arth_2315, MetaCyc_GHIF_1487_MONOMER, Arth_3849, MetaCyc_GHIF_3924_MONOMER, MetaCyc_GHIF_2361_MONOMER, MetaCyc_GHIF_2268_MONOMER, MetaCyc_GHIF_144_MONOMER, MetaCyc_GHIF_4150_MONOMER